ViNE_precursor (diCenzo-GC/ViNE_Reconstruction): benzoate biosynthesis I (CoA-dependent, β-oxidative)
Organism: an organism or community that the file does not name
19 reactions.

1. RXN-11272
   Leave_WATER + Leave_CPD-6443 -> Leave_PROTON + Leave_BENZOATE + Leave_BENZYL-ALCOHOL  (C)

2. benzoate—CoA ligase
   Leave_ATP + Leave_CO-A + Leave_BENZOATE -> Leave_AMP + Leave_PPI + Leave_BENZOYLCOA  (C)

3. RXN-11272
   Root_WATER + Root_CPD-6443 -> Root_PROTON + Root_BENZOATE + Root_BENZYL-ALCOHOL  (C)

4. benzoate—CoA ligase
   Root_ATP + Root_CO-A + Root_BENZOATE -> Root_PPI + Root_AMP + Root_BENZOYLCOA  (C)

5. RXN-11272
   NoduleI_WATER + NoduleI_CPD-6443 -> NoduleI_PROTON + NoduleI_BENZOATE + NoduleI_BENZYL-ALCOHOL  (C)

6. benzoate—CoA ligase
   NoduleI_ATP + NoduleI_CO-A + NoduleI_BENZOATE -> NoduleI_AMP + NoduleI_PPI + NoduleI_BENZOYLCOA  (C)

7. RXN-2005
   NoduleI_WATER + NoduleI_BENZOYLCOA -> NoduleI_PROTON + NoduleI_CO-A + NoduleI_BENZOATE  (C)

8. RXN-11272
   NoduleIId_WATER + NoduleIId_CPD-6443 -> NoduleIId_PROTON + NoduleIId_BENZOATE + NoduleIId_BENZYL-ALCOHOL  (C)

9. benzoate—CoA ligase
   NoduleIId_ATP + NoduleIId_CO-A + NoduleIId_BENZOATE -> NoduleIId_AMP + NoduleIId_PPI + NoduleIId_BENZOYLCOA  (C)

10. RXN-2005
   NoduleIId_WATER + NoduleIId_BENZOYLCOA -> NoduleIId_PROTON + NoduleIId_CO-A + NoduleIId_BENZOATE  (C)

11. RXN-11272
   NoduleIIp_WATER + NoduleIIp_CPD-6443 -> NoduleIIp_PROTON + NoduleIIp_BENZOATE + NoduleIIp_BENZYL-ALCOHOL  (C)

12. benzoate—CoA ligase
   NoduleIIp_ATP + NoduleIIp_CO-A + NoduleIIp_BENZOATE -> NoduleIIp_AMP + NoduleIIp_PPI + NoduleIIp_BENZOYLCOA  (C)

13. RXN-2005
   NoduleIIp_WATER + NoduleIIp_BENZOYLCOA -> NoduleIIp_PROTON + NoduleIIp_CO-A + NoduleIIp_BENZOATE  (C)

14. RXN-11272
   NoduleIZ_WATER + NoduleIZ_CPD-6443 -> NoduleIZ_PROTON + NoduleIZ_BENZOATE + NoduleIZ_BENZYL-ALCOHOL  (C)

15. benzoate—CoA ligase
   NoduleIZ_ATP + NoduleIZ_CO-A + NoduleIZ_BENZOATE -> NoduleIZ_AMP + NoduleIZ_PPI + NoduleIZ_BENZOYLCOA  (C)

16. RXN-2005
   NoduleIZ_WATER + NoduleIZ_BENZOYLCOA -> NoduleIZ_PROTON + NoduleIZ_CO-A + NoduleIZ_BENZOATE  (C)

17. RXN-11272
   NoduleIII_WATER + NoduleIII_CPD-6443 -> NoduleIII_PROTON + NoduleIII_BENZOATE + NoduleIII_BENZYL-ALCOHOL  (C)

18. benzoate—CoA ligase
   NoduleIII_ATP + NoduleIII_CO-A + NoduleIII_BENZOATE -> NoduleIII_AMP + NoduleIII_PPI + NoduleIII_BENZOYLCOA  (C)

19. RXN-2005
   NoduleIII_WATER + NoduleIII_BENZOYLCOA -> NoduleIII_PROTON + NoduleIII_CO-A + NoduleIII_BENZOATE  (C)